One subsystem of RA11 (SystemsBioinformatics/pub-data), a genome-scale metabolic model of Pseudomonas putida KT2440: 7 reactions and 5 genes.

reaction | equation | compartment | EC | gene rule | PMID
dTDP kinase | ATP + dTDP → ADP + dTTP | system | 2.7.4.6 | PP_0849 | -
dUDP kinase | ATP + dUDP → ADP + dUTP | system | 2.7.4.6 | PP_0849 | -
deoxyuridine 5'-triphosphate nucleotidohydrolase;dUTPase;dUTP pyrophosphohydrolase;deoxyuridine triphosphatase;dUTP diphosphatase | dUTP + H2O → dUMP + diphosphate + H+ | system | 3.6.1.23, 3.6.1.9 | PP_5286 | -
thymidylate synthase;dTMP synthase;5,10-methylenetetrahydrofolate:dUMP C-methyltransferase | dUMP + (-)CH2H4folate → DIHYDROFOLATE-GLU-N + dTMP | system | 2.1.1.45 | PP_5141 | -
CDP reductase | CDP + Red-Thioredoxin → dCDP + Ox-Thioredoxin + H2O | system | 1.17.4.1 | PP_1179 | -
dCDP kinase | ATP + dCDP → ADP + dCTP | system | 2.7.4.6 | PP_0849 | -
dCTP deaminase | dCTP + H+ + H2O → ammonium + dUTP | system | 3.5.4.13 | PP_1100 | -

Genes: PP_0849, PP_1179, PP_5286, PP_5141, PP_1100

Subsystem: superpathway of pyrimidine deoxyribonucleotides de novo biosynthesis (E. coli)